Aromatic Compounds Degradation, B Ketoadipate pathway in an organism or community that the file does not name
Subsystem of 793_or_mb1_mdr_rdr_dp_mb2_lib_bz_fix (JorgeAEP/JorgeEspejel_MasterThesis), a genome-scale metabolic model of an organism or community that the file does not name. It holds 23 reactions and 29 genes.
The model file names no subsystems; reactions are grouped by the subsystem or pathway that their identifiers have in BiGG, VMH, KEGG or MetaCyc, so a group may be only a fragment of its pathway.

reaction | equation | compartment | EC | gene rule | PMID
4-Coumarate:Coa Ligase (AMP-Forming) | Trans 4 Hydroxycinnamate + ATP + Coenzyme A => AMP + P coumaroyl CoA C30H38N7O18P3S1 + Diphosphate | cytosol | 6.2.1.12 | COIDJP_02861 | -
Enoyl CoA hydratasealdolase | P coumaroyl CoA C30H38N7O18P3S1 + H2O => 4-Hydroxybenzaldehyde + Acetyl-CoA | cytosol | - | COIDJP_02863 | -
4 hydroxybenzoate NADPHoxygen oxidoreductase  3 hydroxylating | 4-Hydroxybenzoate + H+ + Nicotinamide adenine dinucleotide phosphate - reduced + O2 => 3,4-Dihydroxybenzoate + H2O + Nicotinamide adenine dinucleotide phosphate | cytosol | 1.14.13.2, 1.14.13.33 | COIDJP_00146 | -
Protocatechuate 3 4 dioxygenase | 3,4-Dihydroxybenzoate + O2 => Cis,cis-Butadiene-1,2,4-tricarboxylate + 2 H+ | cytosol | 1.13.11.3 | COIDJP_03982 and COIDJP_03983 | -
3 carboxy cis cis muconate cycloisomerase | H+ + Cis,cis-Butadiene-1,2,4-tricarboxylate => 4-Carboxymuconolactone | cytosol | 5.5.1.2 | COIDJP_03980 | -
4-CARBOXYMUCONOLACTONE-DECARBOXYLASE-RXN | H+ + 4-Carboxymuconolactone => CO2 + 5-Oxo-4,5-dihydrofuran-2-acetate | cytosol | 4.1.1.44 | COIDJP_01632 or COIDJP_03978 or COIDJP_02794 | -
Mucolactone isomerase | Mucolactone <=> 5-Oxo-4,5-dihydrofuran-2-acetate | cytosol | 5.3.3.4 | COIDJP_01484 | -
3-oxoadipate enol-lactone hydrolase | 5-Oxo-4,5-dihydrofuran-2-acetate + H2O => 3-Oxoadipate + H+ | cytosol | 3.1.1.24 | COIDJP_01636 or COIDJP_03979 | -
3-oxoadipate CoA-transferase | 3-Oxoadipate + Succinyl-CoA => 3-Oxoadipyl-CoA + Succinate | cytosol | 2.8.3.6 | - | -
Benzoate 1,2-dioxygenase | Benzoate + H+ + Nicotinamide adenine dinucleotide - reduced + O2 => Cis-1,2-Dihydroxycyclohexa-3,5-diene-1-carboxylate + Nicotinamide adenine dinucleotide | cytosol | 1.14.12.10 | (COIDJP_00170 and COIDJP_00997 and COIDJP_03049) or (COIDJP_01487 and COIDJP_01488 and COIDJP_01489) | -
1,2-dihydrodihydroxybenzoate dehydrogenase | Cis-1,2-Dihydroxycyclohexa-3,5-diene-1-carboxylate + Nicotinamide adenine dinucleotide => Catechol + CO2 + Nicotinamide adenine dinucleotide - reduced | cytosol | 1.3.1.25 | COIDJP_01490 | -
Catechol 1,2-dioxygenase; | Catechol + O2 => Cis,cis-Muconate + 2 H+ | cytosol | 1.13.11.1 | COIDJP_01485 or COIDJP_02101 | -
Muconate cycloisomerase | Cis,cis-Muconate + H+ <=> Mucolactone | cytosol | 5.5.1.1 | COIDJP_01483 or COIDJP_02388 | -
Feruloyl coenzyme A synthetase  AMP forming | 3,4-Dihydroxy-trans-cinnamate + ATP + Coenzyme A => AMP + Caffeoyl-CoA + Diphosphate | cytosol | 6.2.1.12 | COIDJP_02861 | -
Enoyl CoA hydratasealdolase | Caffeoyl-CoA + H2O => 3,4-dihydroxybenzaldehyde + Acetyl-CoA | cytosol | - | COIDJP_02863 | -
Vanillin NAD oxidoreductase  34dhbald | 3,4-dihydroxybenzaldehyde + H2O + Nicotinamide adenine dinucleotide => 3,4-Dihydroxybenzoate + 2 H+ + Nicotinamide adenine dinucleotide - reduced | cytosol | - | COIDJP_02862 | -
Coniferyl alcohol dehydrogenase | Coniferol + Nicotinamide adenine dinucleotide => Coniferyl aldehyde + H+ + Nicotinamide adenine dinucleotide - reduced | cytosol | - | COIDJP_00535 | -
Coniferyl aldehyde dehydrogenase | Coniferyl aldehyde + H2O + Nicotinamide adenine dinucleotide => Ferulate + 2 H+ + Nicotinamide adenine dinucleotide - reduced | cytosol | 1.2.1.68 | COIDJP_05674 | -
Feruloyl coenzyme A synthetase  AMP forming | ATP + Coenzyme A + Ferulate => AMP + Feruloyl-CoA + Diphosphate | cytosol | 6.2.1.12, 6.2.1.34 | COIDJP_02861 | -
Enoyl coa hydratasealdolase | Feruloyl-CoA + H2O => Acetyl-CoA + Vanillin | cytosol | 4.1.2.41 | COIDJP_02863 | -
VanillinNAD oxidoreductase | H2O + Nicotinamide adenine dinucleotide + Vanillin => 2 H+ + Nicotinamide adenine dinucleotide - reduced + Vanillate | cytosol | 1.2.1.67 | COIDJP_02862 | -
Vanillateoxygen oxidoreductase  demethylating | H+ + Nicotinamide adenine dinucleotide - reduced + O2 + Vanillate => 3,4-Dihydroxybenzoate + Formaldehyde + H2O + Nicotinamide adenine dinucleotide | cytosol | 1.14.13.82 | COIDJP_01259 and COIDJP_01264 | -
Dehydroshikimate dehydratase | 3-Dehydroshikimate => 3,4-Dihydroxybenzoate + H2O | cytosol | 4.2.1.118 | COIDJP_06137 | -